Cardiolipin Biosynthesis CL(10:0/16:0/16:0/20:1(13Z)) (SMP0004371, PW005169)

Organism: Saccharomyces cerevisiae
Category: Metabolite Pathway / Metabolic

Steps:
1. Hydrogen Ion + Glycerone phosphate + NADPH => NADP + Glycerol 3-phosphate
2. (2E)-Hexadecenoyl-CoA + Glycerol 3-phosphate => Coenzyme A + 1-palmitoylglycerol 3-phosphate; catalyst: Glycerol-3-phosphate O-acyltransferase (GPT2, SCT1)
3. Palmityl-CoA + 1-palmitoylglycerol 3-phosphate => Coenzyme A + PA(10:0/16:0); catalyst: oleoyl-CoA: lysophosphatidate acyltransferase (LOA1, ALE1, TGL4, SLC1, TGL5)
4. Transport: PA(10:0/16:0) [Mitochondrial Outer Membrane] => PA(10:0/16:0) [Inner Membrane]; transporter: Ups1/Mdm35p heterodimer (UPS1, MDM35)
5. Transport: PA(10:0/16:0) [Endoplasmic Reticulum] => PA(10:0/16:0) [Mitochondrial Outer Membrane]; transporter: ERMES COMPLEX (MMM1, MDM12, MDM10, MDM34)
6. PA(10:0/16:0) + Cytidine triphosphate + Hydrogen Ion => CDP-DG(10:0/16:0) + Pyrophosphate; catalyst: Phosphatidate cytidylyltransferase (CDS1, TAM41); EC 2.7.7.41
7. CDP-DG(10:0/16:0) + Glycerol 3-phosphate => Cytidine monophosphate + PGP(16:0/16:0) + Hydrogen Ion; catalyst: CDP-diacylglycerol--glycerol-3-phosphate 3-phosphatidyltransferase (PGS1); EC 2.7.8.5
8. Water + PGP(16:0/16:0) => PG(16:0/16:0) + Phosphate; catalyst: Phosphatidylglycerophosphatase GEP4, mitochondrial (GEP4); EC 3.1.3.27
9. CDP-DG(16:0/20:1(13Z)) + PG(16:0/16:0) => Cytidine monophosphate + CL(10:0/16:0/16:0/20:1(13Z)) + Hydrogen Ion; catalyst: Cardiolipin synthase (CMP-forming) (CRD1); EC 2.7.8.41
10. CL(10:0/16:0/16:0/20:1(13Z)) => CL(10:0/16:0/16:0/20:1(13Z)) (the change is not specified)
11. CL(10:0/16:0/16:0/20:1(13Z)) => 1-MLCL(0:0/10:0/16:0/16:0); catalyst: lipase Cldp1 (CENPK1137D_3078)
12. 1-MLCL(0:0/10:0/16:0/16:0) => 2-MLCL(10:0/16:0/16:0/0:0)
13. 2-MLCL(10:0/16:0/16:0/0:0) => 2-MLCL(10:0/16:0/16:0/0:0) (the change is not specified)
14. 2-MLCL(10:0/16:0/16:0/0:0) => CL(10:0/16:0/16:0/20:1(13Z)); catalyst: transacylase Taz1p (CENPK1137D_1833)

Proteins:
Glycerol-3-phosphate O-acyltransferase 2 (GPT2, P36148); Glycerol-3-phosphate O-acyltransferase 1 (SCT1, P32784); acyl-CoA:lyso-phospholipid acyltransferase (ALE1, Q08548); Probable 1-acyl-sn-glycerol-3-phosphate acyltransferase (SLC1, P33333); Lipase 4 (TGL4, P36165); Lysophosphatidic acid:oleoyl-CoA acyltransferase 1 (LOA1, Q06508); Lipase 5 (TGL5, Q12043); CDP-diacylglycerol--glycerol-3-phosphate 3-phosphatidyltransferase (PGS1, P25578); Phosphatidate cytidylyltransferase, mitochondrial (TAM41, P53230); Phosphatidylglycerophosphatase GEP4, mitochondrial (GEP4, P38812); Protein UPS1, mitochondrial (UPS1, Q05776); Mitochondrial distribution and morphology protein 34 (MDM34, P53083); Phosphatidate cytidylyltransferase (CDS1, P38221); Mitochondrial distribution and morphology protein 35 (MDM35, O60200); Maintenance of mitochondrial morphology protein 1 (MMM1, P41800); Mitochondrial distribution and morphology protein 10 (MDM10, P18409); Mitochondrial distribution and morphology protein 12 (MDM12, Q92328); Cardiolipin synthase (CMP-forming) (CRD1, Q07560); lipase Cldp1 (CENPK1137D_3078, N1P9W4); transacylase Taz1p (CENPK1137D_1833, N1NWI7)

Metabolites:
(2E)-Hexadecenoyl-CoA; 1-MLCL(0:0/10:0/16:0/16:0); 1-palmitoylglycerol 3-phosphate; 2-MLCL(10:0/16:0/16:0/0:0); CDP-DG(10:0/16:0); CDP-DG(16:0/20:1(13Z)); CL(10:0/16:0/16:0/20:1(13Z)); Coenzyme A; Cytidine monophosphate; Cytidine triphosphate; Glycerol 3-phosphate; Glycerone phosphate; Hydrogen Ion; NADP; NADPH; PA(10:0/16:0); PG(16:0/16:0); PGP(16:0/16:0); Palmityl-CoA; Phosphate; Pyrophosphate; Water

Summary:
The biosynthesis of cardiolipin (CL) begins in the endoplasmic reticulum. Glycerone phosphate interacts with an NADPH resulting in the release of NADP and glycerol 3-phosphate. Glycerol 3-phosphate reacts with glycerol-3-phosphate O-acyltransferase resulting in the release of 1-acyl-sn-glycerol 3-phosphate (lysophosphatidic acid or LysoPA). The resulting compound reacts with an acyl-CoA via lysophosphatidate acyltransferase, resulting in the release of a phosphatidic acid (PA or 1,2-diacyl-sn-glycerol 3-phosphate). Phosphatidic acid is transported to the mitochondrial outer membrane. Once in, it gets transported into the mitochondrial inner membrane. The phosphatidic acid reacts with cytidine triphosphate through a phosphatidate cytidyltransferase resulting in the release of a CDP-diacylglycerol (CDP-DG). The resulting compound reacts with a glycerol 3-phosphate through a CDP-diacylglycerol-glycerol-3-phosphate 3-phosphatidyltransferase resulting in the release of cytidine monophosphate and phosphatidylglycerophosphate (PGP). PGP reacts with phosphatidylglycerophosphatase GEP4 resulting in the release of phosphatidylglycerol (PG). PG reacts with a CDP-DG through a cardiolipin synthase resulting in the release of CL and cytidine monophosphate. Cardiolipin remodelling begins with the removal of an acyl chain to form 1-monolysocardiolipin (1-MLCL) via the lipase Cld1p. This is followed by the enzyme Taz1p transferring an acyl chain from a phospholipid (e.g. phosphatidylcholine) to reform cardiolipin.

References:
PMID 8196651, PMID 7961476, PMID 15210723, PMID 7476212, PMID 8789261, PMID 9169874, PMID 11544256, PMID 8196765, PMID 24374639, PMID 7608137, PMID 1332308, PMID 8972579, PMID 8203164